DNA replication - Vibrio vulnificus MO6-24/O
KEGG pathway vvm03030
Organism: Vibrio vulnificus MO6-24/O (Prokaryotes > Bacteria > other Gammaproteobacteria > Vibrio)
Genes are placed on KEGG's reference pathway by orthology. The organism may not use every step.
Only part of this genome's gene assignments is listed here.
Class: Genetic Information Processing > Replication and repair

A complex network of interacting proteins and enzymes is required for DNA replication. Generally, DNA replication follows a multistep enzymatic pathway. At the DNA replication fork, a DNA helicase (DnaB or MCM complex) precedes the DNA synthetic machinery and unwinds the duplex parental DNA in cooperation with the SSB or RPA. On the leading strand, replication occurs continuously in a 5 to 3 direction, whereas on the lagging strand, DNA replication occurs discontinuously by synthesis and joining of short Okazaki fragments. In prokaryotes, the leading strand replication apparatus consists of a DNA polymerase (pol III core), a sliding clamp (beta), and a clamp loader (gamma delta complex). The DNA primase (DnaG) is needed to form RNA primers. Normally, during replication of the lagging-strand DNA template, an RNA primer is removed either by an RNase H or by the 5 to 3 exonuclease activity of DNA pol I, and the DNA ligase joins the Okazaki fragments. In eukaryotes, three DNA polymerases (alpha, delta, and epsilon) have been identified. DNA primase forms a permanent complex with DNA polymerase alpha. PCNA and RFC function as a clamp and a clamp loader. FEN 1 and RNase H1 remove the RNA from the Okazaki fragments and DNA ligase I joins the DNA.

Genes
- VVMO6_02244: DNA ligase [K01972; EC 6.5.1.2]
- VVMO6_00334: replicative DNA helicase [K02314; EC 5.6.2.3]
- VVMO6_02628: DNA primase [K02316; EC 2.7.7.101]
- VVMO6_02895: DNA polymerase I [K02335; EC 2.7.7.7]
- VVMO6_00761: DNA polymerase III alpha subunit [K02337; EC 2.7.7.7]
- VVMO6_02969: DNA polymerase III beta subunit [K02338; EC 2.7.7.7]
- VVMO6_00404: DNA polymerase III chi subunit [K02339; EC 2.7.7.7]
- VVMO6_02309: DNA polymerase III delta subunit [K02340; EC 2.7.7.7]
- VVMO6_01936: DNA polymerase III delta prime subunit [K02341; EC 2.7.7.7]
- VVMO6_00188: DNA polymerase III epsilon subunit [K02342; EC 2.7.7.7]
- VVMO6_00772: DNA polymerase III epsilon subunit [K02342; EC 2.7.7.7]
- VVMO6_01118: DNA polymerase III epsilon subunit [K02342; EC 2.7.7.7]
- VVMO6_04309: DNA polymerase III epsilon subunit [K02342; EC 2.7.7.7]
- VVMO6_04396: DNA polymerase III alpha subunit [K02342; EC 2.7.7.7]
- VVMO6_00886: DNA polymerase III subunits gamma and tau [K02343; EC 2.7.7.7]
- VVMO6_00614: DNA polymerase III psi subunit [K02344; EC 2.7.7.7]
- VVMO6_00360: single-strand DNA-binding protein [K03111]
- VVMO6_00771: ribonuclease HI [K03469; EC 3.1.26.4]
- VVMO6_00760: ribonuclease HII [K03470; EC 3.1.26.4]
